# Cardiolipin Biosynthesis CL(12:0/a-17:0/i-21:0/25:0) (SMP0619440)

Organism: Rattus norvegicus
Category: Metabolite Pathway / Metabolic
Propagated by homology from SMP0192565

## Summary
Cardiolipin (CL) is an important component of the inner mitochondrial membrane where it constitutes about 20% of the total lipid composition. It is essential for the optimal function of numerous enzymes that are involved in mitochondrial energy metabolism (Wikipedia). Cardiolipin biosynthesis occurs mainly in the mitochondria, but there also exists an alternative synthesis route for CDP-diacylglycerol that takes place in the endoplasmic reticulum. This second route may supplement this pathway. All membrane-localized enzymes are coloured dark green in the image. First, dihydroxyacetone phosphate (or glycerone phosphate) from glycolysis is used by the cytosolic enzyme glycerol-3-phosphate dehydrogenase [NAD(+)] to synthesize sn-glycerol 3-phosphate. Second, the mitochondrial outer membrane enzyme glycerol-3-phosphate acyltransferase esterifies an acyl-group to the sn-1 position of sn-glycerol 3-phosphate to form 1-acyl-sn-glycerol 3-phosphate (lysophosphatidic acid or LPA). Third, the enzyme 1-acyl-sn-glycerol-3-phosphate acyltransferase converts LPA into phosphatidic acid (PA or 1,2-diacyl-sn-glycerol 3-phosphate) by esterifying an acyl-group to the sn-2 position of the glycerol backbone. PA is then transferred to the inner mitochondrial membrane to continue cardiolipin synthesis. Fourth, magnesium-dependent phosphatidate cytidylyltransferase catalyzes the conversion of PA into CDP-diacylglycerol. Fifth, CDP-diacylglycerol--glycerol-3-phosphate 3-phosphatidyltransferase synthesizes phosphatidylglycerophosphate (PGP). Sixth, phosphatidylglycerophosphatase and protein-tyrosine phosphatase dephosphorylates PGP to form phosphatidylglycerol (PG). Last, cardiolipin synthase catalyzes the synthesis of cardiolipin by transferring a phosphatidyl group from a second CDP-diacylglycerol to PG. It requires a divalent metal cation cofactor.

## References
PMID 15057822, PMID 22673903, PMID 15489334, PMID 15632090